One subsystem of Path2Models BMID000000142653, a genome-scale metabolic model of Mycobacterium tuberculosis H37Rv: 11 reactions and 13 genes.
The model assigns no subsystems; reactions are grouped by the KEGG pathway of their KEGG reaction, so a group may be only a fragment of its pathway. Arrows are two-way because the pipeline did not curate directions.

reaction | equation | compartment | EC | gene rule | PMID
N-Methylhistamine:oxygen oxidoreductase (deaminating) (copper-containing) | H2O + N(tele)-methylhistaminium + dioxygen <=> NH4(+) + hydrogen peroxide + 1-methylimidazole-4-acetaldehyde | intracellular | 1.4.3.4 | RVBD_3170 | -
1-(5-phospho-D-ribosyl)-ATP:diphosphate phospho-alpha-D-ribosyl-transferase | ATP + 5-phosphoribosyl diphosphate <=> diphosphate(3-) + 1-(5-phospho-D-ribosyl)-ATP | intracellular | 2.4.2.17 | RVBD_2121c | -
Phosphoribosyl-ATP pyrophosphohydrolase | H(+) + diphosphate(3-) + 1-(5-phosphoribosyl)-5'-AMP <=> 1-(5-phospho-D-ribosyl)-ATP + H2O | intracellular | 3.6.1.31 | RVBD_2122c | -
5-Amino-2-oxopentanoate:2-oxoglutarate aminotransferase | 3-(imidazol-4-yl)-2-oxopropyl phosphate(2-) + L-glutamate <=> L-histidinol phosphate(1-) + 2-oxoglutarate | intracellular | 2.6.1.9 | RVBD_1600 or RVBD_2231c or RVBD_3772 | -
L-Histidinol-phosphate phosphohydrolase | L-histidinol(1+) + phosphate <=> L-histidinol phosphate(1-) + H2O | intracellular | 3.1.3.15 | RVBD_3137 | -
D-erythro-1-(Imidazol-4-yl)glycerol 3-phosphate hydro-lyase | 3-(imidazol-4-yl)-2-oxopropyl phosphate(2-) + H2O <=> D-erythro-1-(imidazol-4-yl)glycerol 3-phosphate(2-) | intracellular | 4.2.1.19 | RVBD_1601 | -
R04558 | H(+) + D-erythro-1-(imidazol-4-yl)glycerol 3-phosphate(2-) + 5-amino-1-(5-phospho-D-ribosyl)imidazole-4-carboxamide(2-) + L-glutamate <=> 5-[(5-phospho-1-deoxy-D-ribulos-1-ylimino)methylamino]-1-(5-phospho-D-ribosyl)imidazole-4-carboxamide + L-glutamine zwitterion | intracellular | 2.4.2.-, 4.1.3.- | RVBD_1605 or RVBD_1602 | -
N-(5'-Phospho-D-ribosylformimino)-5-amino-1- (5''-phospho-D-ribosyl)-4-imidazolecarboxamide ketol-isomerase | 1-(5-phospho-D-ribosyl)-5-[(5-phospho-D-ribosylamino)methylideneamino]imidazole-4-carboxamide(4-) <=> 5-[(5-phospho-1-deoxy-D-ribulos-1-ylimino)methylamino]-1-(5-phospho-D-ribosyl)imidazole-4-carboxamide | intracellular | 5.3.1.16 | RVBD_1603 | -
1-(5-phospho-D-ribosyl)-AMP 1,6-hydrolase | 1-(5-phospho-D-ribosyl)-5-[(5-phospho-D-ribosylamino)methylideneamino]imidazole-4-carboxamide(4-) <=> 1-(5-phosphoribosyl)-5'-AMP + H2O | intracellular | 3.5.4.19 | RVBD_1606 | -
L-histidinal:NAD+ oxidoreductase | H2O + L-histidinal + NAD(+) <=> 2 H(+) + NADH(2-) + L-histidine zwitterion | intracellular | 1.1.1.23 | RVBD_1599 | -
L-Histidinol:NAD+ oxidoreductase | H(+) + NADH(2-) + L-histidinal <=> L-histidinol(1+) + NAD(+) | intracellular | 1.1.1.23 | RVBD_1599 | -

Genes: RVBD_3170, RVBD_2121c, RVBD_1599, RVBD_3137, RVBD_1600, RVBD_2231c, RVBD_3772, RVBD_1601, RVBD_1603, RVBD_1606, RVBD_2122c, RVBD_1605, RVBD_1602

Subsystem: Histidine metabolism